One subsystem of AGORA2 Streptococcus pneumoniae GA54644, a genome-scale metabolic model of Streptococcus pneumoniae GA54644, version 2.01: 157 reactions and 107 genes.

reaction | equation | compartment | EC | gene rule | PMID
Demand for ATP, Cytosolic | ATP + H2O → ADP + H+ + phosphate | cytosol | - | - | -
DNA replication | → DNA replication | cytosol | - | unknown gene and SPAR118_RS09380 and SPAR118_RS10550 and SPAR118_RS07205 and unknown gene and SPAR118_RS09170 and unknown gene and SPAR118_RS07490 and SPAR118_RS08655 and SPAR118_RS08805 and SPAR118_RS09305 and SPAR118_RS11565 and SPAR118_RS08785 and SPAR118_RS11695 and SPAR118_RS06985 and unknown gene and SPAR118_RS12265 and SPAR118_RS12270 and SPAR118_RS07630 and SPAR118_RS14370 and SPAR118_RS07420 and SPAR118_RS07410 and SPAR118_RS14365 | -
Protein biosynthesis | → Protein biosynthesis | cytosol | - | SPAR118_RS08755 and SPAR118_RS04655 and SPAR118_RS04610 and SPAR118_RS11175 and SPAR118_RS14495 and SPAR118_RS04585 and SPAR118_RS04625 and SPAR118_RS10545 and SPAR118_RS04640 and SPAR118_RS09530 and SPAR118_RS04595 and SPAR118_RS09560 and SPAR118_RS04590 and SPAR118_RS05010 and SPAR118_RS13805 and SPAR118_RS11150 and SPAR118_RS11310 and SPAR118_RS05455 and SPAR118_RS04650 and unknown gene and SPAR118_RS10230 and SPAR118_RS04665 and SPAR118_RS04600 and SPAR118_RS04710 and SPAR118_RS04575 and SPAR118_RS05560 and SPAR118_RS12940 and SPAR118_RS04700 and SPAR118_RS09675 and SPAR118_RS05585 and SPAR118_RS04630 and SPAR118_RS05005 and SPAR118_RS08745 and SPAR118_RS13745 and SPAR118_RS14170 and SPAR118_RS04615 and SPAR118_RS04570 and SPAR118_RS04580 and SPAR118_RS04690 and SPAR118_RS04605 and SPAR118_RS06400 and SPAR118_RS10235 and SPAR118_RS06230 and SPAR118_RS04635 and unknown gene and SPAR118_RS09670 and SPAR118_RS04620 and SPAR118_RS07030 and SPAR118_RS13705 and SPAR118_RS06185 and SPAR118_RS05565 and SPAR118_RS11690 and SPAR118_RS04875 and SPAR118_RS10555 and SPAR118_RS04645 and SPAR118_RS05570 and SPAR118_RS04880 and SPAR118_RS04695 and SPAR118_RS03965 and SPAR118_RS13520 and SPAR118_RS07105 and SPAR118_RS04805 and SPAR118_RS09810 and SPAR118_RS07330 and SPAR118_RS14295 and SPAR118_RS04660 and SPAR118_RS06125 and SPAR118_RS09945 and (SPAR118_RS13105 or SPAR118_RS08020 or SPAR118_RS13810) and SPAR118_RS07965 and SPAR118_RS13620 and SPAR118_RS06745 and SPAR118_RS13480 and SPAR118_RS07960 and SPAR118_RS06175 and SPAR118_RS14225 and SPAR118_RS04670 | -
RNA transcription | → RNA transcription | cytosol | - | SPAR118_RS13260 and SPAR118_RS12775 and SPAR118_RS09205 and SPAR118_RS12770 and unknown gene and SPAR118_RS06050 and SPAR118_RS04705 and SPAR118_RS08590 and SPAR118_RS09210 and unknown gene and SPAR118_RS09310 and SPAR118_RS07055 and SPAR118_RS10630 | -
Boundary reactions, cytosol, leaves the system: 5-deoxyribose; 5-Methylthio-D-ribose; Hydroquinone; Sodium; L-homocysteine; Ubiquinol-8; teichuronic acid (GlcA + GalNac, 45 repeating unit).
Boundary reactions, cytosol, both ways: 4,5-dihydroxy-2,3-pentanedione; Produced biomass; Peptidoglycan polymer (n-1 subunits).
Boundary reactions, extracellular space, both ways: meso-2,6-Diaminoheptanedioate; 4-Aminobenzoate; 4-Amino-5-hydroxymethyl-2-methylpyrimidine; 7-Aminoclonazepam; Tyr-194 of apo-glycogenin protein (primer for glycogen synthesis); Acetate; Acetaldehyde; N-acetyl-D-glucosamine; N-acetylneuraminate; Adenine; Adenosylcobalamin; L-alanine; L-alanyl-L-aspartate; L-alanyl-L-glutamine; L-alanyl-L-glutamate; L-alanylglycine; L-alanyl-L-histidine; L-alanyl-L-leucine; L-alanyl-L-threonine; 7-Amino Nitrozepam; L-arabinose; Arbutin; L-arginine; L-asparagine; L-aspartate; Biotin; calcium(2+); Cadmium; cellobiose; L-cysteinylglycine; Chloramphenicol; Chloride; Carbon dioxide; Co2+; Cu2+; L-cysteine; Clonazepam; Gemcitabine; 2,2-Difluorodeoxyuridine; Ethanol; formaldehyde; Fe2+; Fe3+; Folate; Formate; D-Fructose; D-Galactose; galactitol; D-Glucosamine; glycolaldehyde; D-glucose; D-glucuronate; L-glutamine; L-glutamate; Glycine; Glycyl-L-asparagine; Glycyl-L-aspartate; glycine betaine; Glycerol; Gly-Cys; Glycyl-L-glutamine; Glycyl-L-glutamate; glycogen, structure 2 (glycogenin-1,6-{7[1,4-Glc], 4[1,4-Glc]}); glycogen, structure 4 (glycogenin-1,6-{2[1,4-Glc], [1,4-Glc]}); glycogen, structure 5 (glycogenin-2[1,4-Glc]); Glycylleucine; Glycyl-L-methionine; Glycylphenylalanine; Glycylproline; Glycyl-L-tyrosine; proton; Water; Hydrogen sulfide; hyaluronan; hyaluronan degradation product 1; hyaluronan biosynthesis, precursor 1; Hg2+; L-histidine; L-isoleucine; Chicory inulin; potassium; Kestose (2 fru, 1 glc inulin-type fructo-oligosaccharide); Kestopentaose (4 fru, 1 glc inulin-type fructo-oligosaccharide); Kestotetraose (3 fru, 1 glc inulin-type fructo-oligosaccharide); L-lactate; Lactulose; Lactose; L-leucine; L-lysine; Maltose; Maltohexaose; maltotriose; D-Mannose; mannotriose (beta-1,4); D-Methionine; L-methionine; L-methionyl-L-alanine; L-methionine-R-sulfoxide; L-Methionine Sulfoxide; magnesium; Mn2+; D-Mannitol; Menaquinone 7; Sodium; Nicotinate; Nicotinamide; Nitrosochloramphenicol; Ammonium; NMN; Nitrate; Nitrazepam, Benzalin, Neozepam; O2; Ornithine; Lead; L-phenylalanine; Protoheme; hydrogenphosphate; (R)-Pantothenate; L-proline; Putrescine; Pyridoxine; Ubiquinone-8; Raffinose; Riboflavin; Salicin; D-glucitol; sulfate; Spermidine; Succinate; Sucrose; Thiamin; L-threonine; trimethylamine; Trimethylamine N-oxide; Trehalose; L-tryptophan; L-tyrosine; uracil; Urea; L-valine; Xanthine; aldehydo-D-xylose; Zinc.

Subsystem: Exchange/demand reaction